556499.3 (emmamglass/ProbioticsAndWomensHealth): Folate biosynthesis
Organism: Propionibacterium acidifaciens
12 reactions and 13 genes.
The model file names no subsystems; reactions are grouped by the subsystem or pathway that their identifiers have in BiGG, VMH, KEGG or MetaCyc, so a group may be only a fragment of its pathway.
Identifiers like halc:EY643_15655 are KEGG genes, often of other species, which seem to stand in for this genome's matching genes.

reaction | equation | compartment | EC | gene rule | PMID
rxn24829_c: Molybdenum Cofactor Biosynthesis Protein 1 | H2O + GTP -> 8-amino-2,12,12-trihydroxy-4,4a,5a,6,9,10,11,11a,12,12a-decahydro-[1,3,2]dioxaphosphinino[4',5':5,6]pyrano[3,2-g]pteridine 2-oxide + PPi + H+ | cytosol | 4.1.99.18 | halc:EY643_15655 or tpe:Tpen_0597 or sted:SPTER_30750 or pacd:EGX94_06955 or kol:Kole_0702 | -
rxn00302_c: Gtp 8,9-Hydrolase | H2O + GTP -> Formamidopyrimidine nucleoside triphosphate + H+ | cytosol | 3.5.4.16 | pacd:EGX94_08390 | -
rxn03419_c: Formamidopyrimidine Nucleoside Triphosphate Amidohydrolase | H2O + Formamidopyrimidine nucleoside triphosphate <-> 2,5-Diaminopyrimidine nucleoside triphosphate + Formate + H+ | cytosol | 3.5.4.16 | pacd:EGX94_08390 | -
rxn03421_c: 2,5-Diaminopyrimidine Nucleoside Triphosphate Mutase | 2,5-Diaminopyrimidine nucleoside triphosphate <-> 2,5-Diamino-6-(5'-triphosphoryl-3',4'-trihydroxy-2'-oxopentyl)- amino-4-oxopyrimidine | cytosol | 3.5.4.16 | pacd:EGX94_08390 | -
rxn03174_c: 2-Amino-4-Hydroxy-6-(Erythro-1,2,3-Trihydroxypropyl) Dihydropteridine Triphosphate Hydrolase | 2,5-Diamino-6-(5'-triphosphoryl-3',4'-trihydroxy-2'-oxopentyl)- amino-4-oxopyrimidine -> 7,8-Dihydroneopterin 3'-triphosphate + H2O | cytosol | 3.5.4.16 | pacd:EGX94_08390 | -
rxn03167_c: 2-Amino-4-Hydroxy-6-(Erythro-1,2,3-Trihydroxypropyl) Dihydropteridine Triphosphate Phosphohydrolase (Alkaline Optimum) | 3 H2O + 7,8-Dihydroneopterin 3'-triphosphate -> 3 Phosphate + 2 H+ + Dihydroneopterin | cytosol | 3.1.3.1 | llm:llmg_1854 | -
rxn30368_c: Dihydroneopterin Aldolase | Dihydroneopterin <-> Glycolaldehyde + 6-hydroxymethyl dihydropterin | cytosol | 4.1.2.25 | pacd:EGX94_08400 | -
rxn30369_c: 2-Amino-4-hydroxy-6-hydroxymethyl-7,8-dihydropteridine:4- | ABEE + 6-hydroxymethyl dihydropterin <-> H2O + Dihydropteroate | cytosol | 2.5.1.15 | pacd:EGX94_08395 | -
rxn19488_c: 7,8-dihydrofolate synthetase | ATP + L-Glutamate + Dihydropteroate -> Dihydrofolate + ADP + Phosphate + H+ | cytosol | 6.3.2.12, 6.3.2.17 | pacd:EGX94_11505 | -
rxn30396_c: 2-amino-4-hydroxy-6-hydroxymethyldihydropteridine diphosphokinase | ATP + 6-hydroxymethyl dihydropterin <-> AMP + 2 H+ + 2-Amino-4-hydroxy-6-hydroxymethyl-7-8-dihydropteridinediphosphate | cytosol | 2.7.6.3 | pacd:EGX94_08405 | -
rxn30380_c: (2-amino-4-hydroxy-7,8-dihydropteridin-6-yl)methyl-diphosphate:4-aminobenzoate 2-amino-4-hydroxydihydropteridine-6-methenyltransferase | ABEE + 2-Amino-4-hydroxy-6-hydroxymethyl-7-8-dihydropteridinediphosphate -> Dihydropteroate + PPi | cytosol | 2.5.1.15 | pacd:EGX94_08395 | -
rxn20499_c: Aminodeoxychorismate Synthase | L-Glutamine + Chorismate <-> ADC + L-Glutamate | cytosol | 2.6.1.85 | pacd:EGX94_05545 or rha:RHA1_ro06665 | -